# Chloroalkane and chloroalkene degradation - Burkholderia sp. THE68
KEGG pathway burt00625
Organism: Burkholderia sp. THE68 (Prokaryotes > Bacteria > Betaproteobacteria > Burkholderia)
Derived from the reference map by orthology, which does not show that the pathway is active here.
Only part of this genome's gene assignments is listed here.
Class: Metabolism > Xenobiotics biodegradation and metabolism

Reactions
- Chloroacetaldehyde => Chloroacetic acid. Chloroacetaldehyde + NAD+ + H2O <=> Chloroacetic acid + NADH + H+ (R05286, EC 1.2.1.3). Catalysed by aldehyde dehydrogenase (NAD+): BTHE68_55240.
- Chloroacetic acid => Glycolate. Chloroacetic acid + H2O <=> Glycolate + Hydrochloric acid (R05287, EC 3.8.1.2). Catalysed by 2-haloacid dehalogenase: BTHE68_55780.
- trans-3-Chloroallyl aldehyde => trans-3-Chloroacrylic acid. trans-3-Chloroallyl aldehyde + H2O <=> trans-3-Chloroacrylic acid + 2 H+ (R05237, EC 1.2.1.3). Catalysed by aldehyde dehydrogenase (NAD+): BTHE68_55240.
- cis-3-Chloroallyl aldehyde => cis-3-Chloroacrylic acid. cis-3-Chloroallyl aldehyde + H2O <=> cis-3-Chloroacrylic acid + 2 H+ (R05238, EC 1.2.1.3). Catalysed by aldehyde dehydrogenase (NAD+): BTHE68_55240.
